One subsystem of AA5 (Toepfer-Lab/C7-maize-syncom), a genome-scale metabolic model of an organism or community that the file does not name: 9 reactions.
The model file names no subsystems; reactions are grouped by the subsystem or pathway that their identifiers have in BiGG, VMH, KEGG or MetaCyc, so a group may be only a fragment of its pathway.

- 3 hydroxy 11Z octadecenyl CoA <-> H2O + Trans cis octadeca 2 11 dienoyl CoA in the cytosol. 3 hydroxyacyl CoA dehydratase  3 hydroxy  11Z  octadecenyl CoA, no gene assigned.
- FAD + Vaccenyl coenzyme A <-> FADH2 + Trans cis octadeca 2 11 dienoyl CoA in the cytosol. Acyl CoA dehydrogenase  vaccenyl CoA, no gene assigned.
- ATP [cytosol] + CoA [cytosol] + H+ [periplasm] + Vaccenic acid [periplasm] -> AMP [cytosol] + H+ [cytosol] + Diphosphate [cytosol] + Vaccenyl coenzyme A [cytosol]. Fatty acid CoA ligase  octadecenoate transport via vectoral Co A coupling, no gene assigned.
- 3 H+ + Malonyl CoA + 2 NADPH + Octadecanoate (n-C18:0) -> Arachidic acid + CO2 + CoA + H2O + 2 NADP+ in the cytosol. FAS200, no gene assigned.
- 3 hydroxy 11Z octadecenyl CoA + NAD+ -> 3 oxo 11Z octadecenyl CoA + H+ + NADH in the cytosol. 3 hydroxyacyl CoA dehydrogenase  3 oxo  11Z  octadecenyl CoA, no gene assigned.
- 3 oxo 11Z octadecenyl CoA + CoA -> Acetyl-CoA + Hexadecenoyl-CoA (n-C16:1CoA) in the cytosol. Acetyl CoA C acyltransferase  cis hexadec 9 enoyl CoA, no gene assigned.
- 1-hexadecanoyl-sn-glycerol 3-phosphate + H2O <-> Glycerol 3-phosphate + 3 H+ + Hexadecenoate (n-C16:1) in the cytosol. HDECH, no gene assigned.
- Acyl carrier protein + Phenol palmitic coenzyme A <-> CoA + Phenol palmitic acid ACP in the cytosol. PHDCATA, no gene assigned.
- H2O + Phosphatidylethanolamine (dihexadecanoyl, n-C16:0) -> 2-Acyl-sn-glycero-3-phosphoethanolamine (n-C16:0) + H+ + Hexadecanoate (n-C16:0) in the cytosol. PLIPA1E160 (EC 3.1.1.32), no gene assigned.

Subsystem: Fatty Acid Metabolism